Organism: Saccharomyces cerevisiae S288C
Source: YMDB

Reactions of these enzymes among the pathway's metabolites:
1. PA(12:0/12:0) + Hydrogen Ion + Cytidine triphosphate => Pyrophosphate + CDP-DG(12:0/12:0); enzyme: Phosphatidate cytidylyltransferase (CDS1), Phosphatidate cytidylyltransferase, mitochondrial (TAM41)
2. CDP-DG(12:0/12:0) + Glycerol 3-phosphate => PGP(12:0/12:0) + Hydrogen Ion + Cytidine monophosphate; enzyme: CDP-diacylglycerol--glycerol-3-phosphate 3-phosphatidyltransferase (PGS1)
3. PGP(12:0/12:0) + Water => Phosphate + PG(12:0/12:0); enzyme: Phosphatidylglycerophosphatase GEP4, mitochondrial (GEP4)
4. PG(12:0/12:0) + CDP-DG(16:1(11Z)/22:1(9Z)) => Cytidine monophosphate + hydron + CL(12:0/12:0/16:1(11Z)/22:1(9Z)); enzyme: Cardiolipin synthase (CRD1)
5. CL(12:0/12:0/16:1(11Z)/22:1(9Z)) => 1-MLCL(0:0/16:0/16:0/16:0); enzyme: Cld1p (N1P9W4)
6. 2-MLCL(16:0/16:0/16:0/0:0) => CL(12:0/12:0/16:1(11Z)/22:1(9Z)); enzyme: Taz1p (N1NWI7)

Proteins:
Probable 1-acyl-sn-glycerol-3-phosphate acyltransferase (SLC1, YDL052C, P33333); Glycerol-3-phosphate O-acyltransferase 1 (GPT1, YBL011W, P32784); Glycerol-3-phosphate O-acyltransferase 2 (GPT2, YKR067W, P36148); Lysophospholipid acyltransferase (ALE1, YOR175C, Q08548); CDP-diacylglycerol--glycerol-3-phosphate 3-phosphatidyltransferase (PGS1, YCL004W, P25578); Phosphatidate cytidylyltransferase (CDS1, YBR029C, P38221); Cardiolipin synthase (CRD1, YDL142C, Q07560); Lipase 5 (TGL5, YOR081C, Q12043); Lipase 4 (TGL4, YKR089C, P36165); Phosphatidylglycerophosphatase GEP4, mitochondrial (GEP4, YHR100C, P38812); Taz1p (N1NWI7); Cld1p (N1P9W4); Mitochondrial distribution and morphology protein 35 (MDM35, YKL053C-A, O60200); Mitochondrial distribution and morphology protein 10 (MDM10, YAL010C, P18409); Maintenance of mitochondrial morphology protein 1 (MMM1, YLL006W, P41800); Mitochondrial distribution and morphology protein 34 (MDM34, YGL219C, P53083); Phosphatidate cytidylyltransferase, mitochondrial (TAM41, YGR046W, P53230); Protein UPS1, mitochondrial (UPS1, YLR193C, Q05776); Lysophosphatidic acid:oleoyl-CoA acyltransferase 1 (LOA1, YPR139C, Q06508); Mitochondrial distribution and morphology protein 12 (MDM12, YOL009C, Q92328)

Metabolites:
Coenzyme A; Glycerol 3-phosphate; Pyrophosphate; LPA(16:0/0:0); Cytidine triphosphate; Palmityl-CoA; Dihydroxyacetone phosphate; Cytidine monophosphate; NADPH; NADP; hexadec-2-enoyl-CoA; palmitoyl-CoA; hydron; water; phosphate; PA(16:0/16:1(9Z)); CL(12:0/12:0/16:1(11Z)/22:1(9Z)); 1-MLCL(0:0/16:0/16:0/16:0); 2-MLCL(16:0/16:0/16:0/0:0); CDP-DG(12:0/12:0); CDP-DG(16:1(11Z)/22:1(9Z)); PA(12:0/12:0); PG(12:0/12:0); Glycerone phosphate; PGP(12:0/12:0)

Pathway: Cardiolipin Biosynthesis CL(12:0/12:0/16:1(11Z)/22:1(9Z)) (PW005975)